Glyoxylate and dicarboxylate metabolism - Niallia sp. Kr1
KEGG pathway niak00630
Organism: Niallia sp. Kr1 (Prokaryotes > Bacteria > Bacilli > Niallia)
Genes are placed on KEGG's reference pathway by orthology. The organism may not use every step.
Only part of this genome's gene assignments is listed here.
Class: Metabolism > Carbohydrate metabolism

Glyoxylate cycle (module M00012, partly present)
1) Acetyl-CoA + Oxaloacetate <=> Citrate. Citrate + CoA <=> Acetyl-CoA + H2O + Oxaloacetate (R00351, EC 2.3.3.5). Catalysed by 2-methylcitrate synthase: citZ (Q5760_19880).
2) Citrate <=> cis-Aconitate. Reaction R01325.
3) cis-Aconitate <=> Isocitrate. Reaction R01900.
4) Isocitrate => Glyoxylate. Isocitrate <=> Succinate + Glyoxylate (R00479, EC 4.1.3.1). Catalysed by isocitrate/methylisocitrate lyase: aceA (Q5760_02340).
5) Acetyl-CoA + Glyoxylate => (S)-Malate. Reaction R00472 or R00473 then R10612.
6) (S)-Malate <=> Oxaloacetate. (S)-Malate + NAD+ <=> Oxaloacetate + NADH + H+ (R00342, EC 1.1.1.37). Catalysed by malate dehydrogenase: mdh (Q5760_19870).

Further reactions
Glycine => L-Serine. 5,10-Methylenetetrahydrofolate + Glycine + H2O <=> Tetrahydrofolate + L-Serine (R00945, EC 2.1.2.1). Catalysed by glycine hydroxymethyltransferase: glyA (Q5760_24430).
Glycine => Ammonia. Glycine + Tetrahydrofolate + NAD+ <=> 5,10-Methylenetetrahydrofolate + Ammonia + CO2 + NADH + H+ (R01221, EC 1.4.1.27). Catalysed by dihydrolipoyl dehydrogenase: lpdA (Q5760_16875), lpdA (Q5760_18135); glycine cleavage system T protein (aminomethyltransferase): gcvT (Q5760_13265), gcvT (Q5760_18455).
L-Glutamate => L-Glutamine. ATP + L-Glutamate + Ammonia <=> ADP + Orthophosphate + L-Glutamine (R00253, EC 6.3.1.2). Catalysed by glutamine synthetase: glnA (Q5760_14090), glnA (Q5760_14095).
